GCA_042849935.1 (dienerlab/2026_strain_course): genome-scale metabolic model of an organism or community that the file does not name (continued)
- L-alanine biosynthesis I: 3, 1
- L-valine degradation III (oxidative Stickland reaction): 3, 1
- PWY-8184: 3, 1
- L-leucine degradation V (oxidative Stickland reaction): 3, 1
- mevalonate pathway II (archaea): 3, 1
- mono-trans, poly-cis decaprenyl phosphate biosynthesis: 3, 1
- pyruvate fermentation to butanol II (engineered): 3, 11
- L-citrulline degradation: 3, 8
- L-threonine biosynthesis: 3, 1
- D-arabinose degradation II: 3, 1
- L-tyrosine biosynthesis II: 3, 3
- L-phenylalanine biosynthesis II: 3, 3
- L-tyrosine biosynthesis III: 3, 3
- L-idonate degradation: 3, 3
- L-lysine biosynthesis V: 3, 5
- fucose degradation: 3, 8
- dTDP-4-O-demethyl-beta-L-noviose biosynthesis: 3, 2
- dTDP-3-acetamido-3,6-dideoxy-alpha-D-glucose biosynthesis: 3, 3
- dTDP-alpha-D-mycaminose biosynthesis: 3, 3
- dTDP-L-daunosamine biosynthesis: 3, 2
- dTDP-sibirosamine biosynthesis: 3, 2
- allantoin degradation to ureidoglycolate I (urea producing): 3, 2
- allantoin degradation to ureidoglycolate II (ammonia producing): 3, 2
- glycine betaine biosynthesis II (Gram-positive bacteria): 3, 6
- phosphopantothenate biosynthesis I: 3, 1
- 1,4-dichlorobenzene degradation: 3, 2
- gamma-hexachlorocyclohexane degradation: 3, 2
- resorcinol degradation: 3, 2
- pentachlorophenol degradation: 3, 2
- 4-nitrophenol degradation II: 3, 2
- 4-sulfocatechol degradation: 3, 2
- 3,5-dichlorocatechol degradation: 3, 2
- 4-chlorocatechol degradation: 3, 2
- 3-chlorocatechol degradation I (ortho): 3, 2
- 4,5-dichlorocatechol degradation: 3, 2
- 3,4,6-trichlorocatechol degradation: 3, 2
- chlorosalicylate degradation: 3, 2
- 2,4,6-trichlorophenol degradation: 3, 2
- 3-chlorocatechol degradation II (ortho): 3, 2
- 2,4,5-trichlorophenoxyacetate degradation: 3, 2
- 4-aminophenol degradation: 3, 2
- gamma-resorcylate degradation II: 3, 2
- gamma-resorcylate degradation I: 3, 2
- siroheme biosynthesis: 3, 1
- factor 430 biosynthesis: 3, 1
- L-ascorbate degradation I (bacterial, anaerobic): 3, 2
- adenosylcobinamide-GDP biosynthesis from cobyrinate a,c-diamide: 3, 2
- parathion degradation: 3, 1
- methyl parathion degradation: 3, 1
- paraoxon degradation: 3, 1
- chlorpyrifos degradation: 3, 1
- vanillin and vanillate degradation I: 3, 1
- vanillin and vanillate degradation II: 3, 1
- thioredoxin pathway: 3, 3
- glutathione-glutaredoxin redox reactions: 3, 0
- lipoate salvage II: 3, 1
- lipoate biosynthesis and incorporation II: 3, 1
- lipoate salvage I: 3, 1
- molybdopterin biosynthesis: 3, 3
- sulfoquinovose degradation I: 3, 2
- sulfoquinovose degradation VI: 3, 2
- PPI-HYD: 2, 1
- NA-F0F1ATPSYN: 2, 19
- PI-ABC-TRANS: 2, 21
- molybdenum cofactor biosynthesis: 2, 20
- arsenate detoxification I: 2, 21
- glutathione-peroxide redox reactions: 2, 1
- L-glutamine degradation II: 2, 7
- guadinomine B biosynthesis: 2, 5
- flavin biosynthesis IV (mammalian): 2, 0
- L-methionine degradation I (to L-homocysteine): 2, 1
- S-adenosyl-L-methionine biosynthesis: 2, 1
- NAD biosynthesis from 2-amino-3-carboxymuconate semialdehyde: 2, 1
- NAD de novo biosynthesis IV (anaerobic): 2, 1
- NAD de novo biosynthesis III: 2, 1
- NAD de novo biosynthesis I (from aspartate): 2, 1
- L-rhamnose degradation II: 2, 1
- L-lactaldehyde degradation (aerobic): 2, 1
- L-malate degradation II: 2, 6
- D-serine degradation: 2, 1
- 2-hydroxypenta-2,4-dienoate degradation: 2, 1
- triethylamine degradation: 2, 1
- sulfoacetaldehyde degradation IV: 2, 1
- acetate and ATP formation from acetyl-CoA II: 2, 1
- sulfoacetaldehyde degradation I: 2, 3
- sulfolactate degradation II: 2, 3
- L-glutamate biosynthesis II: 2, 7
- L-glutamate degradation X: 2, 7
- L-arabinose degradation III: 2, 8
- D-galacturonate degradation II: 2, 4
- D-glucuronate degradation II: 2, 4
- D-xylose degradation V: 2, 8
- teichuronic acid biosynthesis (B. subtilis 168): 2, 4
- glycine degradation (Stickland reaction): 2, 2
- ectoine biosynthesis: 2, 3
- spermidine biosynthesis II: 2, 3
- PWY-6559-2: 2, 3
- norspermidine biosynthesis: 2, 3
- grixazone biosynthesis: 2, 3
- L-methionine biosynthesis IV: 2, 3
- platensimycin biosynthesis: 2, 3
- cremeomycin biosynthesis: 2, 3
- L-asparagine biosynthesis I: 2, 2
- ascorbate glutathione cycle: 2, 0
- L-tryptophan degradation II (via pyruvate): 2, 2
- pyruvate fermentation to lactate: 2, 1
- 4-hydroxyphenylacetate degradation: 2, 2
- glycine biosynthesis IV: 2, 0
- D-mannose degradation I: 2, 1
- CDP-diacylglycerol biosynthesis I: 2, 1
- CDP-diacylglycerol biosynthesis III: 2, 1
- CDP-diacylglycerol biosynthesis II: 2, 1
- glycerol degradation I: 2, 4
- pyruvate fermentation to propanoate I: 2, 4
- glycine biosynthesis I: 2, 1
- ribose phosphorylation: 2, 1
- RIB5PISOM-RXN-PWY: 2, 0
- GAPDHSYNEC-RXN-PWY: 2, 1
- D-galactonate degradation: 2, 6
- pyrimidine ribonucleosides salvage II: 2, 6
- incomplete reductive TCA cycle: 2, 1
- bisabolene biosynthesis (engineered): 2, 0
- formaldehyde oxidation VII (THF pathway): 2, 1
- autoinducer AI-2 biosynthesis I: 2, 1
- autoinducer AI-2 biosynthesis II (Vibrio): 2, 1
- alginate degradation: 2, 1
- 2-deoxy-D-glucose 6-phosphate degradation: 2, 5
- trehalose degradation VI (periplasmic): 2, 1
- nicotinate degradation III: 2, 2
- 3-dehydroquinate biosynthesis I: 2, 3
- propanoyl CoA degradation I: 2, 2
- choline biosynthesis III: 2, 1
- L-rhamnose degradation I: 2, 1
- heparin degradation: 2, 1
- heparan sulfate degradation: 2, 1
- fructose degradation: 2, 3
- pyrimidine deoxyribonucleosides salvage: 2, 1
- dTDP-D-forosamine biosynthesis: 2, 2
- dTDP-3-acetamido-alpha-D-fucose biosynthesis: 2, 2
- dTDP-D-olivose, dTDP-D-oliose and dTDP-D-mycarose biosynthesis: 2, 2
- dTDP-L-olivose biosynthesis: 2, 2
- dTDP-L-mycarose biosynthesis: 2, 2
- dTDP-L-megosamine biosynthesis: 2, 2
- dTDP-D-beta-fucofuranose biosynthesis: 2, 2
- dTDP-6-deoxy-alpha-D-allose biosynthesis: 2, 2
- dTDP-beta-L-4-epi-vancosamine biosynthesis: 2, 2
- dTDP-beta-L-digitoxose biosynthesis: 2, 2
- dTDP-D-ravidosamine and dTDP-4-acetyl-D-ravidosamine biosynthesis: 2, 2
- glycerol degradation III: 2, 7
- quinate degradation II: 2, 2
- glutaryl-CoA degradation: 2, 6
- glycine betaine biosynthesis I (Gram-negative bacteria): 2, 2
- choline degradation I: 2, 2
- 1,2-propanediol biosynthesis from lactate (engineered): 2, 4
- creatinine degradation II: 2, 4
- pyruvate fermentation to propanoate II (acrylate pathway): 2, 8
- tetrapyrrole biosynthesis I (from glutamate): 2, 2
- 8-amino-7-oxononanoate biosynthesis III: 2, 2
- nylon-6 oligomer degradation: 2, 3
- L-selenocysteine biosynthesis I (bacteria): 2, 2
- 4-nitrotoluene degradation II: 2, 1
- 4-chloronitrobenzene degradation: 2, 1
- 2-amino-3-carboxymuconate semialdehyde degradation to 2-hydroxypentadienoate: 2, 1
- 2-aminophenol degradation: 2, 1
- iso-bile acids biosynthesis I: 2, 0
- bile acids 3-O-epimerization: 2, 0
- adenosylcobalamin biosynthesis from adenosylcobinamide-GDP I: 2, 1
- adeninyl adenosylcobamide biosynthesis from adenosylcobinamide-GDP: 2, 1
- 2-methyladeninyl adenosylcobamide biosynthesis from adenosylcobinamide-GDP: 2, 1
- 5-methoxy-6-methylbenzimidazolyl adenosylcobamide biosynthesis from adenosylcobinamide-GDP: 2, 1
- 5-methoxybenzimidazolyl adenosylcobamide biosynthesis from adenosylcobinamide-GDP: 2, 1
- 5-methylbenzimidazolyl adenosylcobamide biosynthesis from adenosylcobinamide-GDP: 2, 1
- 5-hydroxybenzimidazolyl adenosylcobamide biosynthesis from adenosylcobinamide-GDP: 2, 1
- benzimidazolyl adenosylcobamide biosynthesis from adenosylcobinamide-GDP: 2, 1
- L-serine biosynthesis I: 2, 1
- (5R)-carbapenem carboxylate biosynthesis: 2, 2
- proline to cytochrome bo oxidase electron transfer: 2, 2
- conversion of succinate to propanoate: 2, 6
- mycothiol oxidation: 2, 2
- adenosylcobinamideGDP salvage from cobinamide II: 2, 1
- candicidin biosynthesis: 2, 1
- mupirocin biosynthesis: 2, 6
- carbon tetrachloride degradation II: 2, 1
- hydrogen production VI: 2, 1
- polymyxin resistance: 2, 1
- 4-amino-2-methyl-5-diphosphomethylpyrimidine biosynthesis: 2, 1
- glycolate and glyoxylate degradation II: 2, 1
- glycolate and glyoxylate degradation III: 2, 1
- iso-bile acids biosynthesis II: 2, 1
- NADH repair (prokaryotes): 2, 1
- NADPH repair (prokaryotes): 2, 1
- [2Fe-2S] iron-sulfur cluster biosynthesis: 2, 2
- tRNA-uridine 2-thiolation and selenation (bacteria): 2, 2
- bis(guanylyl molybdopterin) cofactor sulfurylation: 2, 2
- cytidylyl molybdenum cofactor sulfurylation: 2, 2
- L-alanine biosynthesis III: 2, 2
- LDH-ETF-PWY: 2, 6
- arsenate detoxification III (mycothiol): 1, 19
- poly(ribitol phosphate) wall teichoic acid biosynthesis I (B. subtilis): 1, 19
- poly(ribitol phosphate) wall teichoic acid biosynthesis II (S. aureus): 1, 19
- poly(3-O-beta-D-glucopyranosyl-N-acetylgalactosamine 1-phosphate) wall teichoic acid biosynthesis: 1, 19
- arsenate detoxification II: 1, 19
- roxarsone degradation I: 1, 19
- PWY-8421: 1, 19
- PWY-8422: 1, 19
- PWY-8423: 1, 19
- PWY2B4Q-9: 1, 19
- poly(glycerol phosphate) wall teichoic acid biosynthesis: 1, 19
- methylglyoxal degradation VII: 1, 1
- gentisate degradation II: 1, 1
- D-malate degradation: 1, 1
- L-alanine degradation II (to D-lactate): 1, 1
- L-glutamate degradation I: 1, 1
- ethene biosynthesis IV (engineered): 1, 1
- L-glutamate biosynthesis III: 1, 7
- trans-4-hydroxy-L-proline degradation II: 1, 4
- L-lyxonate degradation: 1, 4
- oxalate degradation IV: 1, 4
- UDP-alpha-D-glucuronate biosynthesis (from UDP-glucose): 1, 2
- glycine biosynthesis III: 1, 6
- UDP-N-acetyl-D-galactosamine biosynthesis I: 1, 2
- 6-hydroxymethyl-dihydropterin diphosphate biosynthesis III (Chlamydia): 1, 1
- L-asparagine biosynthesis II: 1, 2
- PWY-8402: 1, 1
- PWY-8419: 1, 2
- 5,6-dimethylbenzimidazole biosynthesis I (aerobic): 1, 0
- roseoflavin biosynthesis: 1, 0
- PWY4: 1, 1
- putrescine biosynthesis I: 1, 1
- spermidine biosynthesis III: 1, 1
- arginine dependent acid resistance: 1, 1
- L-arginine degradation III (arginine decarboxylase/agmatinase pathway): 1, 1
- D-cycloserine biosynthesis: 1, 1
- formaldehyde oxidation IV (thiol-independent): 1, 1
- INDOLE-SALVAGE-PWY: 1, 2
- L-homophenylalanine biosynthesis: 1, 3
- 4-aminobutanoate degradation I: 1, 2
- N-methylpyrrolidone degradation: 1, 2
- nicotine degradation I (pyridine pathway): 1, 2
- 4-aminobutanoate degradation II: 1, 2
- nicotine degradation II (pyrrolidine pathway): 1, 2
- jadomycin biosynthesis: 1, 5
- alginate biosynthesis II (bacterial): 1, 1
- L-cysteine degradation III: 1, 3
- pyrimidine nucleobases salvage I: 1, 1
- prenylated FMNH2 biosynthesis: 1, 1
- glycerol degradation V: 1, 3
- glycerol degradation II: 1, 3
- cytidine-5'-diphosphate-glycerol biosynthesis: 1, 8
- L-glucose degradation: 1, 0
- D-tagatose degradation: 1, 2
- 4-oxopentanoate degradation: 1, 2
- AC-BUT-COATRANS: 1, 1
- PHLOROGLUCINOL-DEG-PWY: 1, 1
- 4-methylphenol degradation to protocatechuate: 1, 1
- CMP-2-keto-3-deoxy-D-glycero-D-galacto-nononate biosynthesis: 1, 1
- UDP-alpha-D-galacturonate biosynthesis I (from UDP-D-glucuronate): 1, 1
- aminopropanol phosphate biosynthesis II: 1, 7
- UDP-beta-L-arabinose biosynthesis I (from UDP-alpha-D-xylose): 1, 1
- acinetobactin biosynthesis: 1, 1
- anguibactin biosynthesis: 1, 1
- vanchrobactin biosynthesis: 1, 1
- myxochelin A and B biosynthesis: 1, 1
- methylamine degradation II: 1, 1
- D-arabitol degradation: 1, 4
- xylitol degradation: 1, 4
- D-xylose degradation I: 1, 4
- tetrahydrofolate salvage from 5,10-methenyltetrahydrofolate: 1, 1
- taurine biosynthesis I: 1, 1
- L-glutamate degradation IX (via 4-aminobutanoate): 1, 1
- bacilysin biosynthesis: 1, 0
- 4-aminobenzoate biosynthesis: 1, 1
- chloramphenicol biosynthesis: 1, 1
- 3-dimethylallyl-4-hydroxybenzoate biosynthesis: 1, 1
- D-gluconate degradation: 1, 2
- sorbitol biosynthesis II: 1, 2
- L-arginine degradation XI: 1, 0
- ferulate degradation: 1, 2
- trans-cinnamoyl-CoA biosynthesis: 1, 1
- L-lysine degradation IV: 1, 2
- D-xylose degradation VI: 1, 4
- L-arabinose degradation V: 1, 4
- phenylethylamine degradation II: 1, 2
- styrene degradation: 1, 2
- phenylethanol degradation: 1, 2
- phenylacetate degradation II (anaerobic): 1, 3
- phenylacetate degradation I (aerobic): 1, 3
- catechol degradation to 2-hydroxypentadienoate II: 1, 2
- protocatechuate degradation III (para-cleavage pathway): 1, 2
- 4-amino-3-hydroxybenzoate degradation: 1, 2
- 2,3-dihydroxybenzoate degradation: 1, 2
- phenylmercury acetate degradation: 1, 2
- PWY-8416: 1, 1
- naphthalene degradation (aerobic): 1, 1
- carbaryl degradation: 1, 1
- (R,R)-butanediol biosynthesis: 1, 1
- (R,R)-butanediol degradation: 1, 1
- gallate biosynthesis: 1, 1
- quinate degradation I: 1, 1
- tetrapyrrole biosynthesis II (from glycine): 1, 1
- 8-amino-7-oxononanoate biosynthesis II: 1, 1
- indolmycin biosynthesis: 1, 0
- chondroitin sulfate degradation I (bacterial): 1, 1
- limonene degradation III (to perillate): 1, 1
- 2-aminoethylphosphonate degradation II: 1, 1
- 2-aminoethylphosphonate biosynthesis: 1, 1
- L-arginine degradation II (AST pathway): 1, 1
- lactose degradation II: 1, 6
- cyclohexanol degradation: 1, 1
- clavulanate biosynthesis: 1, 1
- benzoyl-CoA degradation III (anaerobic): 1, 2
- toluene degradation to benzoyl-CoA (anaerobic): 1, 1
- aminopropanol phosphate biosynthesis I: 1, 1
- melamine degradation: 1, 0
- cyanate degradation: 1, 0
- cyanuric acid degradation II: 1, 0
- urea degradation I: 1, 0
- cyanuric acid degradation I: 1, 0
- uracil degradation III: 1, 0
- S-methyl-5-thio-alpha-D-ribose 1-phosphate degradation I: 1, 1
- putrescine degradation II: 1, 2
- bryostatin biosynthesis: 1, 5
- pederin biosynthesis: 1, 5
- PWY-8438: 1, 5
- mycobactin biosynthesis: 1, 5
- L-glutamate biosynthesis V: 1, 1
- pyruvate fermentation to acetone: 1, 0
- pyruvate fermentation to hexanol (engineered): 1, 0
- isopropanol biosynthesis (engineered): 1, 0
- PWY-8189: 1, 0
- PWY-8275: 1, 0
- PYR-ACCOA-FROX: 1, 0
- queuosine biosynthesis: 1, 1
- queuosine biosynthesis II (queuine salvage): 1, 1
- queuosine biosynthesis III (queuosine salvage): 1, 1
- atrazine degradation III: 1, 1
- vancomycin resistance I: 1, 0
- beta myrcene degradation: 1, 1
- nitrogen fixation I (ferredoxin): 1, 4
- nitrogen fixation II (flavodoxin): 1, 4
- muropeptide degradation: 1, 4
- L-carnitine degradation I: 1, 2
- L-galactonate degradation: 1, 2
- 2-deoxy-D-ribose degradation II: 1, 1
- 2-O-alpha-mannosyl-D-glycerate degradation: 1, 1
- creatinine degradation III: 1, 1
- pyruvate to cytochrome bo oxidase electron transfer: 1, 1
- pyruvate to cytochrome bd oxidase electron transfer: 1, 1
- L-arginine degradation VII (arginase 3 pathway): 1, 1
- L-ornithine degradation I (L-proline biosynthesis): 1, 1
- L-proline biosynthesis II (from arginine): 1, 1
- L-malate degradation I: 1, 1
- fructoselysine and psicoselysine degradation: 1, 3
- fructosyllysine and glucosyllysine metabolism: 1, 3
- taurine biosynthesis II: 1, 1
- dimethylsulfoniopropanoate biosynthesis III (algae and phytoplankton): 1, 1
- ethylene biosynthesis III (microbes): 1, 1
- hydrogen production I: 1, 2
- acetate formation from acetyl-CoA (succinate): 1, 2
- choline degradation III: 1, 1
- 5,6-dimethylbenzimidazole biosynthesis II (anaerobic): 1, 1
- PWY-8095: 1, 1
- PWY-8096: 1, 1
- PWY-8097: 1, 1
- PWY-8431: 1, 0
- tetrahydromethanopterin biosynthesis: 1, 2
- sulfoquinovosyl diacylglycerides and sulfoquinovosyl glycerol degradation: 1, 1
- sulfoquinovose degradation III: 1, 1
- sulfoquinovose degradation V: 1, 1
- NADP-RED-FD-NADH: 1, 1
- NA-TRANSLOCATING-RNF: 1, 5
- (1,4)-beta-D-xylan degradation: 1, 4
- trehalose biosynthesis V: 1, 1
- dissimilatory sulfate reduction I (to hydrogen sufide)): 1, 4
- sulfur oxidation IV (intracellular sulfur): 1, 4
- SKATOLE-PWY-GS: 1, 1

Biomass reaction Bacterial Gram-positive biomass reaction: 36.5027 H2O + 0.00443444 TPP + 0.00443444 Riboflavin + 41.3099 ATP + 0.00443444 NAD + 0.00443444 GSH + 0.00443444 NADP + 0.302882 L-Glutamate + 0.302882 L-Glutamine + 0.0434227 UTP + 0.00443444 FAD + 0.131708 L-Methionine + 0.00443444 S-Adenosyl-L-methionine + 0.00443444 CoA + 0.25153 L-Serine + 0.065235 GTP + 0.172124 L-Aspartate + 0.310489 L-Alanine + 0.475006 Glycine + 0.37563 L-Lysine + 0.172124 L-Asparagine + 0.224427 L-Arginine + 0.0401912 CTP + 0.063239 L-Tryptophan + 0.204457 L-Phenylalanine + 0.128855 L-Tyrosine + 0.216819 L-Threonine + 0.0660919 L-Cysteine + 0.00443444 Tetrahydrofolate + 0.00443444 10-Formyltetrahydrofolate + 0.00443444 5-Methyltetrahydrofolate + 0.403208 L-Leucine + 0.0142772 dATP + 0.00443444 Putrescine + 0.0950963 L-Histidine + 0.357086 L-Valine + 0.186864 L-Proline + 0.0277901 dGTP + 0.00729445 Sulfate + 0.0142772 TTP + 0.313818 L-Isoleucine + 0.0277901 dCTP + 0.00189232 Bactoprenyl diphosphate + 0.00443444 Heme + 0.00729445 Mn2+ + 0.00729445 Zn2+ + 0.00729445 Co2+ + 0.00443444 Spermidine + 0.00729445 fe3 + 0.00443444 ACP + 0.00729445 Ca2+ + 0.00729445 Cu2+ + 0.00729445 Fe2+ + 0.00729445 K+ + 0.00729445 Cl- + 0.00443444 Menaquinone 8 + 0.00729445 Mg + 0.00868943 phosphatidylethanolamine dioctadecanoyl + 0.00868943 Diisoheptadecanoylphosphatidylethanolamine + 0.00868943 Dianteisoheptadecanoylphosphatidylethanolamine + 0.00443444 Pyridoxal phosphate + 0.00443444 2-Demethylmenaquinone 8 + 0.00443444 Calomide + 0.00443444 Siroheme + 0.00868943 Phosphatidylglycerol dioctadecanoyl + 0.00868943 Stearoylcardiolipin (B. subtilis) + 0.00868943 Diisoheptadecanoylphosphatidylglycerol + 0.00868943 Isoheptadecanoylcardiolipin (B. subtilis) + 0.00868943 Dianteisoheptadecanoylphosphatidylglycerol + 0.00868943 Anteisoheptadecanoylcardiolipin (B. subtilis) + 0.00189232 tcam + 0.00189232 Peptidoglycan polymer (n subunits) + 0.00189232 glycerol teichoic acid (n=45), linked, unsubstituted + 0.00189232 glycerol teichoic acid (n=45), linked, D-ala substituted + 0.00189232 glycerol teichoic acid (n=45), linked, glucose substituted + 0.00189232 Stearoyllipoteichoic acid (n=24), linked, unsubstituted + 0.00189232 Isoheptadecanoyllipoteichoic acid (n=24), linked, unsubstituted + 0.00189232 Anteisoheptadecanoyllipoteichoic acid (n=24), linked, unsubstituted + 0.00189232 Stearoyllipoteichoic acid (n=24), linked, glucose substituted + 0.00189232 Isoheptadecanoyllipoteichoic acid (n=24), linked, glucose substituted + 0.00189232 Anteisoheptadecanoyllipoteichoic acid (n=24), linked, glucose substituted + 0.00189232 Stearoyllipoteichoic acid (n=24), linked, N-acetyl-D-glucosamine + 0.00189232 Isoheptadecanoyllipoteichoic acid (n=24), linked, N-acetyl-D-glucosamine + 0.00189232 Anteisoheptadecanoyllipoteichoic acid (n=24), linked, N-acetyl-D-glucosamine + 0.00189232 Stearoyllipoteichoic acid (n=24), linked, D-alanine substituted + 0.00189232 Isoheptadecanoyllipoteichoic acid (n=24), linked, D-alanine substituted + 0.00189232 Anteisoheptadecanoyllipoteichoic acid (n=24), linked, D-alanine substituted => 0.285899 PPi + 41.2497 Phosphate + 41.257 H+ + 41.257 ADP + 0.00443444 Dimethylbenzimidazole + 0.00443444 apo-ACP + 0.00443444 Cobinamide + 0.00756929 Peptidoglycan polymer (n-1 subunits) + Biomass